Ubiquinone and other terpenoid-quinone biosynthesis in Lactobacillus iners LEAF 2053A b
Subsystem of AGORA2 Lactobacillus iners LEAF 2053A b, a genome-scale metabolic model of Lactobacillus iners LEAF 2053A b, version 2.01. It holds 12 reactions.
Reactions are grouped by the subsystem they have in other AGORA2 strains.

reaction | equation | compartment | EC | gene rule | PMID
Hydroxybenzoate octaprenyltransferase | 4-hydroxybenzoate + all-trans-Octaprenyl diphosphate → 3-Octaprenyl-4-hydroxybenzoate + Diphosphate | cytoplasm | 2.5.1.39 | - | -
Octaprenyl-hydroxybenzoate decarboxylase | 3-Octaprenyl-4-hydroxybenzoate + H+ → 2-Octaprenylphenol + CO2 | cytoplasm | 4.1.1.- | - | -
2-Octaprenylphenol hydroxylase (anaerobic) | 2-Octaprenylphenol + 2 ATP + 3 H2O + NAD+ → 2-Octaprenyl-6-hydroxyphenol + 2 ADP + 3 H+ + NADH + 2 phosphate | cytoplasm | - | - | -
2-octaprenyl-6-hydroxyphenol methylase | 2-Octaprenyl-6-hydroxyphenol + S-Adenosyl-L-methionine → 2-Octaprenyl-6-methoxyphenol + S-Adenosyl-L-homocysteine + H+ | cytoplasm | 2.1.1.222, 2.1.1.64 | - | -
2-octaprenyl-6-methoxyphenol hydroxylase (anaerobic) | 2-Octaprenyl-6-methoxyphenol + 2 ATP + 3 H2O + NAD+ → 2-Octaprenyl-6-methoxy-1,4-benzoquinol + 2 ADP + 3 H+ + NADH + 2 phosphate | cytoplasm | 1.14.13.- | - | -
2-Octaprenyl-6-methoxy-benzoquinol methylase | 2-Octaprenyl-6-methoxy-1,4-benzoquinol + S-Adenosyl-L-methionine → 2-Octaprenyl-3-methyl-6-methoxy- 1,4-benzoquinol + S-Adenosyl-L-homocysteine + H+ | cytoplasm | 2.1.1.201 | - | -
2-Octaprenyl-3-methyl-6-methoxy-1,4-benzoquinol hydroxylase (anaerobic) | 2-Octaprenyl-3-methyl-6-methoxy- 1,4-benzoquinol + 2 ATP + 3 H2O + NAD+ → 2-Octaprenyl-3-methyl-5-hydroxy-6-methoxy-1,4-benzoquinol + 2 ADP + 3 H+ + NADH + 2 phosphate | cytoplasm | 1.14.13.- | - | -
3-Dimethylubiquinonol 3-methyltransferase | 2-Octaprenyl-3-methyl-5-hydroxy-6-methoxy-1,4-benzoquinol + S-Adenosyl-L-methionine → S-Adenosyl-L-homocysteine + H+ + Ubiquinol-8 | cytoplasm | 2.1.1.64 | - | -
S-adenosylmethione:2-demthylmenaquinone methyltransferase (menaquinone 7), reversed | S-Adenosyl-L-homocysteine + H+ + Menaquinone 7 → 2-Demethylmenaquinone 7 + S-Adenosyl-L-methionine | cytoplasm | 2.1.1.163 | - | -
1,4-dihydroxy-2-naphthoate polyprenyltransferase | 2-Demethylmenaquinone 7 + CO2 + NADH + Diphosphate → 1,4-Dihydroxy-2-naphthoate + all-trans-Heptaprenyl diphosphate + NAD+ | cytoplasm | 2.5.1.74 | - | -
1,4-dihydroxy-2-naphthoate octaprenyltransferase | 1,4-Dihydroxy-2-naphthoate + H+ + all-trans-Octaprenyl diphosphate → 2-Demethylmenaquinol 8 + CO2 + Diphosphate | cytoplasm | 2.5.1.74 | - | -
S-adenosylmethione:2-demthylmenaquinone methyltransferase (menaquinone 8) | 2-Demethylmenaquinone 8 + S-Adenosyl-L-methionine → S-Adenosyl-L-homocysteine + H+ + Menaquinone 8 | cytoplasm | - | - | -